SRR9220590.asm1 (Gibbons-Lab/2021_microbiome_course_data): Carbohydrate Metabolism
Organism: an organism or community that the file does not name
8 reactions and 7 genes.
The model file names no subsystems; reactions are grouped by the subsystem or pathway that their identifiers have in BiGG, VMH, KEGG or MetaCyc, so a group may be only a fragment of its pathway.

1. 6-phospho-beta-galactosidase (6PGALSZ_1)
   H2O + Lactose-6-phosphate <-> D-Galactose 6-phosphate + Beta-D-Glucose  (cytosol)
   Genes: k141_42_110

2. ATP D-glucose 6-phosphotransferase (GLCBPP)
   ATP + Beta-D-Glucose -> ADP + Beta D glucose 6 phosphate + H+  (cytosol)
   Genes: k141_42_36

3. Arbutin 6-phosphate glucohydrolase (AB6PGH_1)
   Arbutin 6-phosphate + H2O -> Beta D glucose 6 phosphate + Hydroquinone  (cytosol)
   Genes: k141_99_41

4. N-acetyl-D-mannosamine kinase (AMANK_1)
   N-Acetyl-D-mannosamine + ATP -> N-Acetyl-D-mannosamine 6-phosphate + ADP + H+  (cytosol)
   Genes: k141_42_37

5. Aldose 1-epimerase (GalMr), EC 5.1.3.3
   Alpha D-glucose <-> D-Glucose  (cytosol)
   Genes: k141_84_83
   MetaNetX MNXR137960

6. Hexokinase (D-glucose:ATP) (HEX1_1)
   ATP + D-Glucose -> ADP + D-Glucose 6-phosphate + H+  (cytosol)
   Genes: k141_42_36

7. Hexokinase (D-fructose:ATP) (HEX7_1)
   ATP + D-Fructose -> ADP + D-Fructose 6-phosphate + H+  (cytosol)
   Genes: k141_103_65

8. Tagatose-6-phosphate kinase (T6PK)
   ATP + D-Tagatose 6-phosphate -> ADP + D-Tagatose 1,6-biphosphate + H+  (cytosol)
   Genes: k141_64_113